Pathway: Carbon metabolism - Neisseria meningitidis Z2491 (serogroup A)
KEGG pathway nma01200
Organism: Neisseria meningitidis Z2491 (serogroup A) (Prokaryotes > Bacteria > Betaproteobacteria > Neisseria)
Derived from the reference map by orthology, which does not show that the pathway is active here.
Class: Pathway map

Carbon metabolism is the most basic aspect of life. This map presents an overall view of central carbon metabolism, where the number of carbons is shown for each compound denoted by a circle, excluding a cofactor (CoA, CoM, THF, or THMPT) that is replaced by an asterisk. The map contains carbon utilization pathways of glycolysis (map00010), pentose phosphate pathway (map00030), and citrate cycle (map00020), and six known carbon fixation pathways (map00710 and map00720) as well as some pathways of methane metabolism (map00680). The six carbon fixation pathways are: (1) reductive pentose phosphate cycle (Calvin cycle) in plants and cyanobacteria that perform oxygenic photosynthesis, (2) reductive citrate cycle in photosynthetic green sulfur bacteria and some chemolithoautotrophs, (3) 3-hydroxypropionate bi-cycle in photosynthetic green nonsulfur bacteria, two variants of 4-hydroxybutyrate pathways in Crenarchaeota called (4) hydroxypropionate-hydroxybutyrate cycle and (5) dicarboxylate-hydroxybutyrate cycle, and (6) reductive acetyl-CoA pathway in methanogenic bacteria.

Pentose phosphate pathway (Pentose phosphate cycle) (module M00004, complete in this genome):
Step 1: beta-D-Glucose 6-phosphate => D-Glucono-1,5-lactone 6-phosphate. beta-D-Glucose 6-phosphate + NADP+ <=> D-Glucono-1,5-lactone 6-phosphate + NADPH + H+ (R02736, EC 1.1.1.363, 1.1.1.49). Catalysed by glucose-6-phosphate 1-dehydrogenase: NMA1609. Alternatively: beta-D-Glucose 6-phosphate + NAD+ <=> D-Glucono-1,5-lactone 6-phosphate + NADH + H+ (R10907, EC 1.1.1.363). Catalysed by glucose-6-phosphate 1-dehydrogenase: NMA1609.
Step 2: D-Glucono-1,5-lactone 6-phosphate => 6-Phospho-D-gluconate. D-Glucono-1,5-lactone 6-phosphate + H2O <=> 6-Phospho-D-gluconate (R02035, EC 3.1.1.31). Catalysed by 6-phosphogluconolactonase: NMA1608.
Step 3: 6-Phospho-D-gluconate => D-Ribulose 5-phosphate. 6-Phospho-D-gluconate + NADP+ <=> D-Ribulose 5-phosphate + CO2 + NADPH + H+ (R01528, EC 1.1.1.44). Catalysed by 6-phosphogluconate dehydrogenase: NMA0262. Alternatively: 6-Phospho-D-gluconate + NAD+ <=> D-Ribulose 5-phosphate + CO2 + NADH + H+ (R10221, EC 1.1.1.343). Catalysed by 6-phosphogluconate dehydrogenase: NMA0262.
Step 4: D-Ribulose 5-phosphate <=> D-Xylulose 5-phosphate (R01529, EC 5.1.3.1). Catalysed by ribulose-phosphate 3-epimerase: NMA1413.
Step 5: From the product of step 3: D-Ribulose 5-phosphate <=> D-Ribose 5-phosphate. D-Ribose 5-phosphate <=> D-Ribulose 5-phosphate (R01056, EC 5.3.1.6). Catalysed by ribose 5-phosphate isomerase A: NMA1711.
Step 6: D-Ribose 5-phosphate + D-Xylulose 5-phosphate <=> Sedoheptulose 7-phosphate + D-Glyceraldehyde 3-phosphate. Sedoheptulose 7-phosphate + D-Glyceraldehyde 3-phosphate <=> D-Ribose 5-phosphate + D-Xylulose 5-phosphate (R01641, EC 2.2.1.1). Catalysed by transketolase: NMA1669.
Step 7: Sedoheptulose 7-phosphate + D-Glyceraldehyde 3-phosphate <=> D-Erythrose 4-phosphate + D-Fructose 6-phosphate (R08575, EC 2.2.1.2). Catalysed by transaldolase: NMA2136.
Step 8: D-Erythrose 4-phosphate + D-Xylulose 5-phosphate <=> D-Fructose 6-phosphate + D-Glyceraldehyde 3-phosphate. D-Fructose 6-phosphate + D-Glyceraldehyde 3-phosphate <=> D-Erythrose 4-phosphate + D-Xylulose 5-phosphate (R01067, EC 2.2.1.1). Catalysed by transketolase: NMA1669.
Step 9: D-Fructose 6-phosphate <=> alpha-D-Glucose 6-phosphate. alpha-D-Glucose 6-phosphate <=> D-Fructose 6-phosphate (R13199, EC 5.3.1.9). Catalysed by glucose-6-phosphate isomerase: NMA1604, NMA2154.
Step 10: alpha-D-Glucose 6-phosphate <=> beta-D-Glucose 6-phosphate (R02739, EC 5.3.1.9). Catalysed by glucose-6-phosphate isomerase: NMA1604, NMA2154.

Citrate cycle (TCA cycle, Krebs cycle) (module M00009, complete in this genome):
Step 1: Acetyl-CoA + Oxaloacetate <=> Citrate. Citrate + CoA <=> Acetyl-CoA + H2O + Oxaloacetate (R00351, EC 2.3.3.1, 2.3.3.5). Catalysed by citrate synthase: NMA1148; 2-methylcitrate synthase: NMA2054.
Step 2: Citrate => Isocitrate. Citrate <=> cis-Aconitate + H2O (R01325, EC 4.2.1.3). Catalysed by aconitate hydratase 2 / 2-methylisocitrate dehydratase: NMA1761. Then: Isocitrate <=> cis-Aconitate + H2O (R01900, EC 4.2.1.3). Catalysed by aconitate hydratase 2 / 2-methylisocitrate dehydratase: NMA1761. Alternatively: Citrate <=> Isocitrate (R01324, EC 4.2.1.3). Catalysed by aconitate hydratase 2 / 2-methylisocitrate dehydratase: NMA1761.
Step 3: Isocitrate => 2-Oxoglutarate. Isocitrate + NADP+ <=> Oxalosuccinate + NADPH + H+ (R01899, EC 1.1.1.42). Catalysed by isocitrate dehydrogenase: NMA1116. Then: Oxalosuccinate <=> 2-Oxoglutarate + CO2 (R00268, EC 1.1.1.42). Catalysed by isocitrate dehydrogenase: NMA1116. Alternatively: Isocitrate + NADP+ <=> 2-Oxoglutarate + CO2 + NADPH + H+ (R00267, EC 1.1.1.42). Catalysed by isocitrate dehydrogenase: NMA1116.
Step 4: 2-Oxoglutarate + Enzyme N6-(lipoyl)lysine => [Dihydrolipoyllysine-residue succinyltransferase] S-succinyldihydrolipoyllysine. 2-Oxoglutarate + Thiamin diphosphate <=> 3-Carboxy-1-hydroxypropyl-ThPP + CO2 (R00621, EC 1.2.4.2). Catalysed by 2-oxoglutarate dehydrogenase E1 component: NMA1149. Then: 3-Carboxy-1-hydroxypropyl-ThPP + Enzyme N6-(lipoyl)lysine <=> [Dihydrolipoyllysine-residue succinyltransferase] S-succinyldihydrolipoyllysine + Thiamin diphosphate (R03316, EC 1.2.4.2). Catalysed by 2-oxoglutarate dehydrogenase E1 component: NMA1149. Alternatively: 2-Oxoglutarate + Enzyme N6-(lipoyl)lysine <=> [Dihydrolipoyllysine-residue succinyltransferase] S-succinyldihydrolipoyllysine + CO2 (R01700, EC 1.2.4.2). Catalysed by 2-oxoglutarate dehydrogenase E1 component: NMA1149.
Step 5: [Dihydrolipoyllysine-residue succinyltransferase] S-succinyldihydrolipoyllysine => Succinyl-CoA + Enzyme N6-(dihydrolipoyl)lysine. Succinyl-CoA + Enzyme N6-(dihydrolipoyl)lysine <=> CoA + [Dihydrolipoyllysine-residue succinyltransferase] S-succinyldihydrolipoyllysine (R02570, EC 2.3.1.61). Catalysed by 2-oxoglutarate dehydrogenase E2 component (dihydrolipoamide succinyltransferase): NMA1150.
Step 6: Enzyme N6-(dihydrolipoyl)lysine => Enzyme N6-(lipoyl)lysine. Enzyme N6-(dihydrolipoyl)lysine + NAD+ <=> Enzyme N6-(lipoyl)lysine + NADH + H+ (R07618, EC 1.8.1.4). Catalysed by dihydrolipoyl dehydrogenase: NMA1142, NMA1151, NMA1556.
Step 7: Succinyl-CoA <=> Succinate. ATP + Succinate + CoA <=> ADP + Orthophosphate + Succinyl-CoA (R00405, EC 6.2.1.5). Catalysed by succinyl-CoA synthetase alpha subunit: NMA1154; succinyl-CoA synthetase beta subunit: NMA1153.
Step 8: Succinate <=> Fumarate. Quinone + Succinate <=> Hydroquinone + Fumarate (R02164, EC 1.3.5.1). Catalysed by succinate dehydrogenase flavoprotein subunit: NMA1145; succinate dehydrogenase iron-sulfur subunit: NMA1146; succinate dehydrogenase cytochrome b subunit: NMA1143; succinate dehydrogenase membrane anchor subunit: NMA1144.
Step 9: Fumarate <=> (S)-Malate. (S)-Malate <=> Fumarate + H2O (R01082, EC 4.2.1.2). Catalysed by fumarate hydratase, class I: NMA1812; fumarate hydratase, class II: NMA1670.
Step 10: (S)-Malate => Oxaloacetate. (S)-Malate + Quinone <=> Oxaloacetate + Hydroquinone (R00361, EC 1.1.5.4). Catalysed by malate dehydrogenase (quinone): NMA0333.

Glycolysis, core module involving three-carbon compounds (module M00002, complete in this genome):
Step 1: Glycerone phosphate <=> D-Glyceraldehyde 3-phosphate. D-Glyceraldehyde 3-phosphate <=> Glycerone phosphate (R01015, EC 5.3.1.1). Catalysed by triosephosphate isomerase (TIM): NMA0570.
Step 2: D-Glyceraldehyde 3-phosphate <=> 3-Phospho-D-glyceroyl phosphate. D-Glyceraldehyde 3-phosphate + Orthophosphate + NAD+ <=> 3-Phospho-D-glyceroyl phosphate + NADH + H+ (R01061, EC 1.2.1.12). Catalysed by glyceraldehyde 3-phosphate dehydrogenase (phosphorylating): NMA0062.
Step 3: 3-Phospho-D-glyceroyl phosphate <=> 3-Phospho-D-glycerate. ATP + 3-Phospho-D-glycerate <=> ADP + 3-Phospho-D-glyceroyl phosphate (R01512, EC 2.7.2.3). Catalysed by phosphoglycerate kinase: NMA0257.
Step 4: 3-Phospho-D-glycerate <=> 2-Phospho-D-glycerate. 2-Phospho-D-glycerate <=> 3-Phospho-D-glycerate (R01518, EC 5.4.2.11). Catalysed by 2,3-bisphosphoglycerate-dependent phosphoglycerate mutase: NMA1801.
Step 5: 2-Phospho-D-glycerate <=> Phosphoenolpyruvate. 2-Phospho-D-glycerate <=> Phosphoenolpyruvate + H2O (R00658, EC 4.2.1.11). Catalysed by enolase 1/2/3: NMA1495.
Step 6: Phosphoenolpyruvate => Pyruvate. ATP + Pyruvate <=> ADP + Phosphoenolpyruvate (R00200, EC 2.7.1.40). Catalysed by pyruvate kinase: NMA0177.

Methylcitrate cycle (module M00982, complete in this genome):
Step 1: Oxaloacetate + Propanoyl-CoA <=> 2-Methylcitrate. 2-Methylcitrate + CoA <=> Propanoyl-CoA + Oxaloacetate + H2O (R00931, EC 2.3.3.5). Catalysed by 2-methylcitrate synthase: NMA2054.
Step 2: 2-Methylcitrate => 2-Methyl-trans-aconitate. 2-Methylcitrate <=> 2-Methyl-trans-aconitate + H2O (R11263, EC 4.2.1.117). Catalysed by 2-methylcitrate dehydratase (2-methyl-trans-aconitate forming): NMA2052.
Step 3: 2-Methyl-trans-aconitate <=> (Z)-But-2-ene-1,2,3-tricarboxylate (R11264, EC 5.3.3.-). Catalysed by 2-methylaconitate isomerase: NMA2051.
Step 4: (Z)-But-2-ene-1,2,3-tricarboxylate <=> (2S,3R)-3-Hydroxybutane-1,2,3-tricarboxylate. (2S,3R)-3-Hydroxybutane-1,2,3-tricarboxylate <=> (Z)-But-2-ene-1,2,3-tricarboxylate + H2O (R04425, EC 4.2.1.99). Catalysed by aconitate hydratase 2 / 2-methylisocitrate dehydratase: NMA1761.
Step 5: (2S,3R)-3-Hydroxybutane-1,2,3-tricarboxylate <=> Succinate. (2S,3R)-3-Hydroxybutane-1,2,3-tricarboxylate <=> Pyruvate + Succinate (R00409, EC 4.1.3.30). Catalysed by methylisocitrate lyase: NMA2055.
Step 6: Succinate <=> Fumarate. Reaction R02164 (NMA1145, NMA1146, NMA1143, NMA1144), as in step 8 of module M00009.
Step 7: Fumarate <=> (S)-Malate. Reaction R01082 (NMA1812, NMA1670), as in step 9 of module M00009.
Step 8: (S)-Malate => Oxaloacetate. Reaction R00361 (NMA0333), as in step 10 of module M00009.

Entner-Doudoroff pathway, glucose-6P => glyceraldehyde-3P + pyruvate (module M00008, complete in this genome):
Step 1: beta-D-Glucose 6-phosphate => D-Glucono-1,5-lactone 6-phosphate. Reaction R02736 (NMA1609), as in step 1 of module M00004.
Step 2: D-Glucono-1,5-lactone 6-phosphate => 6-Phospho-D-gluconate. Reaction R02035 (NMA1608), as in step 2 of module M00004.
Step 3: 6-Phospho-D-gluconate => 2-Dehydro-3-deoxy-6-phospho-D-gluconate. 6-Phospho-D-gluconate <=> 2-Dehydro-3-deoxy-6-phospho-D-gluconate + H2O (R02036, EC 4.2.1.12). Catalysed by phosphogluconate dehydratase: NMA1610.
Step 4: 2-Dehydro-3-deoxy-6-phospho-D-gluconate <=> D-Glyceraldehyde 3-phosphate + Pyruvate (R05605, EC 4.1.2.14). Catalysed by 2-dehydro-3-deoxyphosphogluconate aldolase / (4S)-4-hydroxy-2-oxoglutarate aldolase: NMA1611.

Glycine cleavage system (module M00621, complete in this genome):
Step 1: Glycine + Lipoylprotein <=> [Protein]-S8-aminomethyldihydrolipoyllysine + CO2 (R03425, EC 1.4.4.2). Catalysed by glycine cleavage system P protein (glycine dehydrogenase): NMA1934.
Step 2: [Protein]-S8-aminomethyldihydrolipoyllysine + Tetrahydrofolate <=> Dihydrolipoylprotein + 5,10-Methylenetetrahydrofolate + Ammonia (R04125, EC 2.1.2.10). Catalysed by glycine cleavage system T protein (aminomethyltransferase): NMA0758.
Step 3: Dihydrolipoylprotein => Lipoylprotein. Dihydrolipoylprotein + NAD+ <=> Lipoylprotein + NADH + H+ (R03815, EC 1.8.1.4). Catalysed by dihydrolipoyl dehydrogenase: NMA1142, NMA1151, NMA1556.
Step 4: From the substrate of step 2: Glycine + Tetrahydrofolate => Ammonia + 5,10-Methylenetetrahydrofolate. Glycine + Tetrahydrofolate + NAD+ <=> 5,10-Methylenetetrahydrofolate + Ammonia + CO2 + NADH + H+ (R01221, EC 1.4.1.27). Catalysed by glycine cleavage system P protein (glycine dehydrogenase): NMA1934; dihydrolipoyl dehydrogenase: NMA1142, NMA1151, NMA1556; glycine cleavage system T protein (aminomethyltransferase): NMA0758; glycine cleavage system H protein: NMA0759.

Cysteine biosynthesis, serine => cysteine (module M00021, complete in this genome):
Step 1: L-Serine => O-Acetyl-L-serine. L-Serine + Acetyl-CoA <=> O-Acetyl-L-serine + CoA (R00586, EC 2.3.1.30). Catalysed by serine O-acetyltransferase: NMA0742.
Step 2: O-Acetyl-L-serine + Hydrogen sulfide => L-Cysteine. O-Acetyl-L-serine + Hydrogen sulfide <=> L-Cysteine + Acetate (R00897, EC 2.5.1.47). Catalysed by cysteine synthase: NMA0974.

Phosphate acetyltransferase-acetate kinase pathway, acetyl-CoA => acetate (module M00579, complete in this genome):
Step 1: Acetyl-CoA <=> Acetyl phosphate. Acetyl-CoA + Orthophosphate <=> CoA + Acetyl phosphate (R00230, EC 2.3.1.8). Catalysed by phosphate acetyltransferase: NMA0841.
Step 2: Acetyl phosphate <=> Acetate. ATP + Acetate <=> ADP + Acetyl phosphate (R00315, EC 2.7.2.1). Catalysed by acetate kinase: NMA1718, NMA2050.

Reductive pentose phosphate cycle (Calvin cycle) (module M00165, partly present):
Step 1: CO2 + D-Ribulose 1,5-bisphosphate => 3-Phospho-D-glycerate. Reaction R00024. No gene is listed for this step.
Step 2: 3-Phospho-D-glycerate <=> 3-Phospho-D-glyceroyl phosphate. Reaction R01512 (NMA0257), as in step 3 of module M00002.
Step 3: 3-Phospho-D-glyceroyl phosphate <=> D-Glyceraldehyde 3-phosphate. Reaction R01061 (NMA0062), as in step 2 of module M00002.
Step 4: D-Glyceraldehyde 3-phosphate <=> Glycerone phosphate. Reaction R01015 (NMA0570), as in step 1 of module M00002.
Step 5: D-Glyceraldehyde 3-phosphate + Glycerone phosphate <=> D-Fructose 1,6-bisphosphate. D-Fructose 1,6-bisphosphate <=> Glycerone phosphate + D-Glyceraldehyde 3-phosphate (R01068, EC 4.1.2.13). Catalysed by fructose-bisphosphate aldolase, class II: NMA0587.
Step 6: D-Fructose 1,6-bisphosphate => D-Fructose 6-phosphate. D-Fructose 1,6-bisphosphate + H2O <=> D-Fructose 6-phosphate + Orthophosphate (R00762, EC 3.1.3.11). Catalysed by fructose-1,6-bisphosphatase I: NMA1259.
Step 7: D-Fructose 6-phosphate + D-Glyceraldehyde 3-phosphate <=> D-Erythrose 4-phosphate + D-Xylulose 5-phosphate. Reaction R01067 (NMA1669), as in step 8 of module M00004.
Step 8: D-Erythrose 4-phosphate + Glycerone phosphate => Sedoheptulose 1,7-bisphosphate. Sedoheptulose 1,7-bisphosphate <=> Glycerone phosphate + D-Erythrose 4-phosphate (R01829, EC 4.1.2.13). Catalysed by fructose-bisphosphate aldolase, class II: NMA0587.
Step 9: From the product of step 7: D-Erythrose 4-phosphate + D-Fructose 6-phosphate <=> Sedoheptulose 7-phosphate + D-Glyceraldehyde 3-phosphate. Reaction R08575 (NMA2136), as in step 7 of module M00004.
Step 10: From the product of step 8: Sedoheptulose 1,7-bisphosphate => Sedoheptulose 7-phosphate. Reaction R01845. No gene is listed for this step.
Step 11: Sedoheptulose 7-phosphate + D-Glyceraldehyde 3-phosphate <=> D-Ribose 5-phosphate + D-Xylulose 5-phosphate. Reaction R01641 (NMA1669), as in step 6 of module M00004.
Step 12: D-Ribose 5-phosphate <=> D-Ribulose 5-phosphate. Reaction R01056 (NMA1711), as in step 5 of module M00004.
Step 13: From the product of step 11: D-Xylulose 5-phosphate <=> D-Ribulose 5-phosphate. Reaction R01529 (NMA1413), as in step 4 of module M00004.
Step 14: D-Ribulose 5-phosphate => D-Ribulose 1,5-bisphosphate. Reaction R01523. No gene is listed for this step.

Serine biosynthesis, glycerate-3P => serine (module M00020, partly present):
Step 1: 3-Phospho-D-glycerate => 3-Phosphonooxypyruvate. Reaction R01513. No gene is listed for this step.
Step 2: 3-Phosphonooxypyruvate => O-Phospho-L-serine. O-Phospho-L-serine + 2-Oxoglutarate <=> 3-Phosphonooxypyruvate + L-Glutamate (R04173, EC 2.6.1.52). Catalysed by phosphoserine aminotransferase: NMA1894.
Step 3: O-Phospho-L-serine => L-Serine. O-Phospho-L-serine + H2O <=> L-Serine + Orthophosphate (R00582, EC 3.1.3.3). Catalysed by phosphoserine phosphatase: NMA1179.

C4-dicarboxylic acid cycle, NADP - malic enzyme type (module M00172, partly present):
Step 1: Phosphoenolpyruvate => Oxaloacetate. Orthophosphate + Oxaloacetate <=> H2O + Phosphoenolpyruvate + CO2 (R00345, EC 4.1.1.31). Catalysed by phosphoenolpyruvate carboxylase: NMA0374.
Step 2: Oxaloacetate <=> (S)-Malate. Reaction R00343. No gene is listed for this step.
Step 3: (S)-Malate <=> Pyruvate + CO2. (S)-Malate + NADP+ <=> Pyruvate + CO2 + NADPH + H+ (R00216, EC 1.1.1.40). Catalysed by malate dehydrogenase (oxaloacetate-decarboxylating)(NADP+): NMA0870.
Step 4: Pyruvate => Phosphoenolpyruvate. Reaction R00206. No gene is listed for this step.

Further reactions:
  Acetyl-CoA => Malonyl-CoA. ATP + Acetyl-CoA + HCO3- <=> ADP + Orthophosphate + Malonyl-CoA (R00742, EC 6.4.1.2). Catalysed by acetyl-CoA carboxylase, biotin carboxylase subunit: NMA0596; acetyl-CoA carboxylase carboxyl transferase subunit alpha: NMA1349; acetyl-CoA carboxylase carboxyl transferase subunit beta: NMA0880; acetyl-CoA carboxylase biotin carboxyl carrier protein: NMA0597.
  Pyruvate => Phosphoenolpyruvate. ATP + Pyruvate + H2O <=> AMP + Phosphoenolpyruvate + Orthophosphate (R00199, EC 2.7.9.2). Catalysed by pyruvate, water dikinase: NMA0826.
  alpha-D-Glucose => alpha-D-Glucose 6-phosphate. ATP + alpha-D-Glucose <=> ADP + alpha-D-Glucose 6-phosphate (R01786, EC 2.7.1.2). Catalysed by glucokinase: NMA1607.
  Hydrogen peroxide => Oxygen. 2 Hydrogen peroxide <=> Oxygen + 2 H2O (R00009, EC 1.11.1.6). Catalysed by catalase: NMA0050.
  Glycine => L-Serine. 5,10-Methylenetetrahydrofolate + Glycine + H2O <=> Tetrahydrofolate + L-Serine (R00945, EC 2.1.2.1). Catalysed by glycine hydroxymethyltransferase: NMA1254.
  Hydroxypyruvate => D-Glycerate. D-Glycerate + NAD+ <=> Hydroxypyruvate + NADH + H+ (R01388, EC 1.1.1.29). Catalysed by glycerate dehydrogenase: NMA0274.
  (S)-Malate <=> Pyruvate. (S)-Malate + NAD+ <=> Pyruvate + CO2 + NADH + H+ (R00214, EC 1.1.1.38). Catalysed by malate dehydrogenase (oxaloacetate-decarboxylating): NMA0870.
  Formate + Tetrahydrofolate => 10-Formyltetrahydrofolate. Tetrahydrofolate + Formate + ATP <=> ADP + Orthophosphate + 10-Formyltetrahydrofolate (R00943, EC 6.3.4.3). Catalysed by formate--tetrahydrofolate ligase: NMA0617.
  10-Formyltetrahydrofolate => 5,10-Methenyltetrahydrofolate. 5,10-Methenyltetrahydrofolate + H2O <=> 10-Formyltetrahydrofolate + H+ (R01655, EC 3.5.4.9). Catalysed by methylenetetrahydrofolate dehydrogenase (NADP+) / methenyltetrahydrofolate cyclohydrolase: NMA0354.
  5,10-Methenyltetrahydrofolate => 5,10-Methylenetetrahydrofolate. 5,10-Methylenetetrahydrofolate + NADP+ <=> 5,10-Methenyltetrahydrofolate + NADPH (R01220, EC 1.5.1.5). Catalysed by methylenetetrahydrofolate dehydrogenase (NADP+) / methenyltetrahydrofolate cyclohydrolase: NMA0354.
  5,10-Methylenetetrahydrofolate => 5-Methyltetrahydrofolate. 5-Methyltetrahydrofolate + NAD+ <=> 5,10-Methylenetetrahydrofolate + NADH + H+ (R07168, EC 1.5.1.54). Catalysed by methylenetetrahydrofolate reductase (NADH): NMA1139.
  D-Ribose 5-phosphate <=> 5-Phospho-alpha-D-ribose 1-diphosphate. ATP + D-Ribose 5-phosphate <=> AMP + 5-Phospho-alpha-D-ribose 1-diphosphate (R01049, EC 2.7.6.1). Catalysed by ribose-phosphate pyrophosphokinase: NMA1093.
  Pyruvate => Acetyl-CoA. Pyruvate + CoA + NAD+ <=> Acetyl-CoA + CO2 + NADH + H+ (R00209, EC 1.2.1.104). Catalysed by pyruvate dehydrogenase E1 component: NMA1554; dihydrolipoyl dehydrogenase: NMA1142, NMA1151, NMA1556; pyruvate dehydrogenase E2 component (dihydrolipoyllysine-residue acetyltransferase): NMA1555.
  2-Oxoglutarate => Succinyl-CoA. 2-Oxoglutarate + CoA + NAD+ <=> Succinyl-CoA + CO2 + NADH + H+ (R08549, EC 1.2.1.105). Catalysed by 2-oxoglutarate dehydrogenase E1 component: NMA1149; dihydrolipoyl dehydrogenase: NMA1142, NMA1151, NMA1556; 2-oxoglutarate dehydrogenase E2 component (dihydrolipoamide succinyltransferase): NMA1150.
  alpha-D-Glucose 6-phosphate <=> beta-D-Fructose 6-phosphate (R02740, EC 5.3.1.9). Catalysed by glucose-6-phosphate isomerase: NMA1604, NMA2154.
  L-Serine => Ammonia + Pyruvate. L-Serine <=> Pyruvate + Ammonia (R00220, EC 4.3.1.17, 4.3.1.19). Catalysed by L-serine dehydratase: NMA0057; threonine dehydratase: NMA1096.
  D-Gluconic acid => 6-Phospho-D-gluconate. ATP + D-Gluconic acid <=> ADP + 6-Phospho-D-gluconate (R01737, EC 2.7.1.12). Catalysed by gluconokinase: NMA0412.
  Formaldehyde => Formate. S-Formylglutathione + H2O <=> Formate + Glutathione (R00527, EC 3.1.2.12). Catalysed by S-formylglutathione hydrolase: NMA1519.
  Formaldehyde => Formate. S-(Hydroxymethyl)glutathione + NAD+ <=> S-Formylglutathione + NADH + H+ (R06983, EC 1.1.1.284). Catalysed by S-(hydroxymethyl)glutathione dehydrogenase / alcohol dehydrogenase: NMA1518.

Modules complete in this genome:
  Cysteine biosynthesis, serine => cysteine (M00021)
  Citrate cycle, first carbon oxidation, oxaloacetate => 2-oxoglutarate (M00010)
  Citrate cycle, second carbon oxidation, 2-oxoglutarate => oxaloacetate (M00011)
  Glycolysis, core module involving three-carbon compounds (M00002)
  Pentose phosphate pathway (Pentose phosphate cycle) (M00004)
  PRPP biosynthesis, ribose-5P => PRPP (M00005)
  Pentose phosphate pathway, oxidative phase, glucose-6P => ribulose-5P (M00006)
  Pentose phosphate pathway, non-oxidative phase, fructose-6P => ribose-5P (M00007)
  Entner-Doudoroff pathway, glucose-6P => glyceraldehyde-3P + pyruvate (M00008)
  Citrate cycle (TCA cycle, Krebs cycle) (M00009)
  Glycine cleavage system (M00621)
  Phosphate acetyltransferase-acetate kinase pathway, acetyl-CoA => acetate (M00579)
  Pyruvate oxidation, pyruvate => acetyl-CoA (M00307)
  Methylcitrate cycle (M00982)
